Propanoate metabolism in Staphylococcus aureus subsp aureus MRSA252
Subsystem of AGORA2 Staphylococcus aureus subsp aureus MRSA252, a genome-scale metabolic model of Staphylococcus aureus subsp aureus MRSA252, version 2.01. It holds 5 reactions and 7 genes.

1. Acetoacetyl Coenzyme A:Acetate Coa-Transferase, EC 6.2.1.16
   Acetoacetate + ATP + Coenzyme A → Acetoacetyl-CoA + AMP + Diphosphate  (cytosol)
   Genes: (SAR_RS01125 or SAR_RS02990 or SAR_RS00885) and unknown gene
   Rhea 16120; KEGG R01357; MetaNetX MNXR95136

2. 2-Oxobutanoate formate lyase, EC 2.3.1.54
   2-Oxobutanoate + Coenzyme A → Formate + Propanoyl-CoA  (cytosol)
   Genes: SAR_RS01070
   MetaNetX MNXR3938

3. Phosphate acetyltransferase, EC 2.3.1.8
   hydrogenphosphate + Propanoyl-CoA → Coenzyme A + Propanoyl phosphate  (cytosol)
   Genes: SAR_RS03055
   MetaNetX MNXR4501

4. Propionate kinase, EC 2.7.2.1
   ADP + Propanoyl phosphate ⇌ ATP + Propionate  (cytosol)
   Genes: SAR_RS09160
   MetaNetX MNXR4375

5. Acetate Coenzyme A Ligase (ADP-Forming), EC 6.2.1.13
   ATP + Coenzyme A + Propionate → ADP + hydrogenphosphate + Propanoyl-CoA  (cytosol)
   Genes: unknown gene and SAR_RS09290
   MetaNetX MNXR95221